One subsystem of AGORA2 Enterococcus faecalis D173, a genome-scale metabolic model of Enterococcus faecalis D173, version 2.01: 23 reactions and 19 genes.

1. Deoxyribokinase, EC 2.7.1.15
   ATP + 2-deoxy-D-ribose -> 2-deoxy-D-ribose 5-phosphate(2-) + ADP + H+  (cytosol)
   Genes: WOS_RS16275
   Rhea 30874; KEGG R02750; MetaNetX MNXR97781

2. 2-Deoxy-D-ribose-5-phosphate acetaldehyde-lyase, EC 4.1.2.4
   2-deoxy-D-ribose 5-phosphate(2-) <-> Acetaldehyde + Glyceraldehyde 3-phosphate  (cytosol)
   Genes: WOS_RS04625
   MetaNetX MNXR50871

3. Transaldolase, EC 2.2.1.2
   Glyceraldehyde 3-phosphate + Sedoheptulose 7-phosphate <-> D-Erythrose 4-phosphate + D-Fructose 6-phosphate  (cytosol)
   Genes: 1169310.3.14_41.peg
   KEGG R01827; MetaNetX MNXR104715

4. Sedoheptulose 1,7-bisphosphate D-glyceraldehyde-3-phosphate-lyase, EC 4.1.2.13
   Sedoheptulose 1,7-bisphosphate <-> Dihydroxyacetone phosphate + D-Erythrose 4-phosphate  (cytosol)
   Genes: WOS_RS08810
   MetaNetX MNXR2186

5. Transketolase, EC 2.2.1.1
   D-Erythrose 4-phosphate + D-xylulose 5-phosphate(2-) <-> D-Fructose 6-phosphate + Glyceraldehyde 3-phosphate  (cytosol)
   Genes: 1169310.3.1452_42.peg
   KEGG R01830; MetaNetX MNXR104869

6. Transketolase, EC 2.2.1.1
   alpha-D-Ribose 5-phosphate + D-xylulose 5-phosphate(2-) <-> Glyceraldehyde 3-phosphate + Sedoheptulose 7-phosphate  (cytosol)
   Genes: 1169310.3.1452_42.peg
   MetaNetX MNXR104868

7. ATPSedoheptulose 7-phosphate 1-phosphotransferase, EC 2.7.1.11
   ATP + Sedoheptulose 7-phosphate -> ADP + H+ + Sedoheptulose 1,7-bisphosphate  (cytosol)
   Genes: WOS_RS08155
   MetaNetX MNXR4174

8. 2-Deoxy-D-Ribose 1-Phosphate 1, 5-Phosphomutase Ec:5.4.2.7
   2-Deoxy-D-ribose 1-phosphate <-> 2-deoxy-D-ribose 5-phosphate(2-)  (cytosol)
   Genes: WOS_RS04665
   MetaNetX MNXR4396

9. beta-D-Glucose-6-phosphateNADP+ 1-oxoreductase, EC 1.1.1.49
   beta-D-glucose 6-phosphate + NADP+ <-> 6-phospho-D-glucono-1,5-lactone + H+ + NADPH  (cytosol)
   Genes: 1169310.3.881_46.peg
   MetaNetX MNXR2456

10. 6-Phosphogluconolactonase, EC 3.1.1.31
   6-phospho-D-glucono-1,5-lactone + H2O -> 6-Phospho-D-gluconate + H+  (cytosol)
   Genes: 1169310.3.1750_32.peg
   Rhea 12559; KEGG R02035; MetaNetX MNXR102539

11. 6-phosphogluconate dehydratase, EC 4.2.1.12
   6-Phospho-D-gluconate -> 2-Dehydro-3-deoxy-D-gluconate 6-phosphate + H2O  (cytosol)
   MetaNetX MNXR1874

12. 2-dehydro-3-deoxy-phosphogluconate aldolase, EC 4.1.2.14
   2-Dehydro-3-deoxy-D-gluconate 6-phosphate -> Glyceraldehyde 3-phosphate + Pyruvate  (cytosol)

13. Phosphogluconate Dehydrogenase, EC 1.1.1.351, 1.1.1.44
   6-Phospho-D-gluconate + NADP+ -> CO2 + NADPH + D-ribulose 5-phosphate(2-)  (cytosol)
   Genes: 1169310.3.2700_18.peg or 1169310.3.928_18.peg
   Rhea 10119; KEGG R01528; MetaNetX MNXR100389

14. Ribulose 5-Phosphate 3-Epimerase, EC 5.1.3.1
   D-ribulose 5-phosphate(2-) <-> D-xylulose 5-phosphate(2-)  (cytosol)
   Genes: WOS_RS10580 or WOS_RS17045
   KEGG R01529; MetaNetX MNXR104083

15. Ribose-5-Phosphate Isomerase, EC 5.3.1.6
   alpha-D-Ribose 5-phosphate <-> D-ribulose 5-phosphate(2-)  (cytosol)
   Genes: 1169310.3.231_39.peg
   MetaNetX MNXR104084

16. glucose 6-phosphate dehydrogenase
   D-Glucose 6-phosphate + NADP+ -> 6-phospho-D-glucono-1,5-lactone + H+ + NADPH  (cytosol)
   Genes: 1169310.3.881_46.peg

17. Glucose dehydrogenase (ubiquinone-8 as acceptor)
   D-glucose [extracellular space] + H2O [extracellular space] + Ubiquinone-8 [cytosol] -> D-gluconate [extracellular space] + H+ [extracellular space] + Ubiquinol-8 [cytosol]
   MetaNetX MNXR94190

18. gluconokinase, EC 2.7.1.12
   ATP + D-gluconate -> 6-Phospho-D-gluconate + ADP + H+  (cytosol)
   Genes: WOS_RS17565
   Rhea 19436; KEGG R01737; MetaNetX MNXR100390

19. beta-D-Glucose:NAD+ 1-oxoreductase, EC 1.1.1.47
   beta D-glucose + NAD+ <-> Gluconolactone + H+ + NADH  (cytosol)
   Genes: 1169310.3.159_16.peg or 1169310.3.1973_16.peg
   MetaNetX MNXR14840

20. beta-D-Glucose:NADP+ 1-oxoreductase, EC 1.1.1.47
   beta D-glucose + NADP+ <-> Gluconolactone + H+ + NADPH  (cytosol)
   Genes: 1169310.3.159_16.peg or 1169310.3.1973_16.peg
   MetaNetX MNXR6068

21. Phosphopentomutase, EC 5.4.2.-, 5.4.2.2, 5.4.2.7
   alpha-D-Ribose 1-phosphate <-> alpha-D-Ribose 5-phosphate  (cytosol)
   Genes: WOS_RS04665
   MetaNetX MNXR103115

22. Phosphoribosylpyrophosphate Synthetase, EC 2.7.6.1
   ATP + alpha-D-Ribose 5-phosphate <-> AMP + H+ + 5-Phospho-alpha-D-ribose 1-diphosphate  (cytosol)
   Genes: WOS_RS12810 or WOS_RS17240
   MetaNetX MNXR103215

23. Ribokinase, EC 2.7.1.15
   ATP + D-ribose -> ADP + H+ + alpha-D-Ribose 5-phosphate  (cytosol)
   Genes: WOS_RS16275
   MetaNetX MNXR103431

Genes: WOS_RS16275, WOS_RS04625, WOS_RS08810, 1169310.3.881_46.peg, 1169310.3.2700_18.peg, 1169310.3.928_18.peg, WOS_RS17565, 1169310.3.159_16.peg, 1169310.3.1973_16.peg, WOS_RS08155, 1169310.3.1750_32.peg, WOS_RS04665, WOS_RS12810, WOS_RS17240, WOS_RS10580, WOS_RS17045, 1169310.3.231_39.peg, 1169310.3.14_41.peg, 1169310.3.1452_42.peg

Subsystem: Pentose phosphate pathway